iECIAI39_1322 (pascalaldo/bigg_models_data): Glyoxylate Metabolism
Organism: an organism or community that the file does not name
3 reactions and 3 genes.

- ATP + (R)-Glycerate => H+ + 3-Phospho-D-glycerate + ADP in the cytosol. glycerate kinase (EC 2.7.1.31), encoded by ECIAI39_0477.
- Glyoxylate + H+ + NADH => NAD+ + Glycolate in the cytosol. Glycolate dehydrogenase (NAD) (EC 1.1.1.26, 1.1.1.29, 1.1.1.79), encoded by ECIAI39_4061 or ECIAI39_2130.
- Glyoxylate + NADPH + H+ => NADP+ + Glycolate in the cytosol. Glycolate dehydrogenase (NADP) (EC 1.1.1.79), encoded by ECIAI39_2130 or ECIAI39_4061.